SRR9221904.asm1 (Gibbons-Lab/2021_microbiome_course_data): Purine metabolism (De novo)
Organism: an organism or community that the file does not name
3 reactions and 4 genes.
The model file names no subsystems; reactions are grouped by the subsystem or pathway that their identifiers have in BiGG, VMH, KEGG or MetaCyc, so a group may be only a fragment of its pathway.

1. Phosphoribosylamine---glycine ligase (PPRGL), EC 6.3.4.13
   ATP + Glycine + 5-Phospho-beta-D-ribosylamine <=> ADP + N1-(5-Phospho-D-ribosyl)glycinamide + H+ + Phosphate  (cytosol)
   Genes: k79_78_3

2. Phosphoribosylformylglycinamidine cyclo-ligase (PRFGCL), EC 6.3.3.1
   ATP + 2-(Formamido)-N1-(5-phospho-D-ribosyl)acetamidine => ADP + 5-amino-1-(5-phospho-D-ribosyl)imidazole + Phosphate + H+  (cytosol)
   Genes: k79_78_6

3. Phosphoribosylaminoimidazole carboxylase  ATP dependent (AIRC1)
   5-amino-1-(5-phospho-D-ribosyl)imidazole + ATP + CO2 + H2O => 5-amino-1-(5-phospho-D-ribosyl)imidazole-4-carboxylate + ADP + 2 H+ + Phosphate  (cytosol)
   Genes: k79_78_10 and k79_78_11

Genes: k79_78_10, k79_78_11, k79_78_3, k79_78_6